One subsystem of AGORA2 Escherichia coli HM605, a genome-scale metabolic model of Escherichia coli HM605, version 2.01: 38 reactions and 75 genes.

- H2O + Salicin 6-phosphate → 2-(Hydroxymethyl)phenol + D-Glucose 6-phosphate in the cytosol. 6-phospho-beta-glucosidase (EC 3.2.1.86), encoded by WP_000078750.1 or WP_001350137.1 or WP_000643257.1 or WP_000012592.1 or ECHM_RS15900 or ECHM_RS23230 or WP_000110376.1 or ECHM_RS11260. MetaNetX MNXR68225.
- D-Glucose 6-phosphate ⇌ beta-D-glucose 6-phosphate in the cytosol. alpha-D-Glucose 6-phosphate ketol-isomerase (EC 5.3.1.9), encoded by WP_000789976.1 or ECHM_RS09610. MetaNetX MNXR69084.
- beta-D-glucose 6-phosphate ⇌ D-Fructose 6-phosphate in the cytosol. beta-D-Glucose 6-phosphate ketol-isomerase (EC 5.3.1.9), encoded by WP_000789976.1 or ECHM_RS09610. MetaNetX MNXR82946.
- ATP + D-Fructose 6-phosphate → ADP + D-Fructose 1,6-bisphosphate + H+ in the cytosol. Phosphofructokinase (EC 2.7.1.11), encoded by 752789.3.2012_22.peg or 752789.3.4510_23.peg. MetaNetX MNXR102507.
- D-Fructose 1,6-bisphosphate ⇌ Dihydroxyacetone phosphate + Glyceraldehyde 3-phosphate in the cytosol. Fructose-Bisphosphate Aldolase (EC 4.1.2.13), encoded by 752789.3.2479_5.peg or 752789.3.3158_5.peg or 752789.3.4055_4.peg. Rhea 14732; KEGG R01068; MetaNetX MNXR99459.
- Dihydroxyacetone phosphate ⇌ Glyceraldehyde 3-phosphate in the cytosol. Triose-Phosphate Isomerase (EC 5.3.1.1), encoded by 752789.3.2009_45.peg. KEGG R01015; MetaNetX MNXR104918.
- Glyceraldehyde 3-phosphate + NAD+ + phosphate ⇌ 3-Phospho-D-glyceroyl phosphate + H+ + NADH in the cytosol. Glyceraldehyde-3-Phosphate Dehydrogenase (EC 1.2.1.12, 1.2.1.59), encoded by 752789.3.4787_11.peg. Rhea 10303; KEGG R01061; MetaNetX MNXR100040.
- 3-Phospho-D-glyceroyl phosphate + H2O → 3-Phospho-D-glycerate + H+ + phosphate in the cytosol. Acylphosphatase (EC 3.6.1.7), encoded by ECHM_RS02100. KEGG R01515; MetaNetX MNXR95410.
- 3-Phospho-D-glycerate + ATP ⇌ 3-Phospho-D-glyceroyl phosphate + ADP in the cytosol. Phosphoglycerate Kinase (EC 2.7.2.3), encoded by 752789.3.3157_30.peg. Rhea 14804; KEGG R01512; MetaNetX MNXR102538.
- 3-Phospho-D-glyceroyl phosphate ⇌ 2,3-bisphosphonato-D-glycerate(5-) + H+ in the cytosol. Diphosphoglyceromutase (EC 5.4.2.4), encoded by ECHM_RS20645. MetaNetX MNXR97765.
- D-Glycerate 2-phosphate ⇌ 3-Phospho-D-glycerate in the cytosol. Phosphoglycerate Mutase (EC 5.4.2.1, 5.4.2.11, 5.4.2.12), encoded by 752789.3.1303_33.peg or 752789.3.591_33.peg. Rhea 15904; KEGG R01518; MetaNetX MNXR102547.
- D-Fructose 1,6-bisphosphate + H2O → D-Fructose 6-phosphate + phosphate in the cytosol. Fructose-Bisphosphatase (EC 3.1.3.11), encoded by 752789.3.1571_8.peg or 752789.3.2003_10.peg. MetaNetX MNXR99465.
- D-Glucose 6-phosphate ⇌ D-Fructose 6-phosphate in the cytosol. Glucose-6-Phosphate Isomerase (EC 5.3.1.9), encoded by 752789.3.1895_27.peg. MetaNetX MNXR102535.
- beta D-Glucose 1-phosphate ⇌ beta-D-glucose 6-phosphate in the cytosol. phosphoglucomutase (EC 5.4.2.2), encoded by (ECHM_RS23985 or WP_000775761.1) or (WP_000775761.1 or ECHM_RS23985). MetaNetX MNXR6562.
- D-Glucose 1-phosphate ⇌ D-Glucose 6-phosphate in the cytosol. Phosphoglucomutase (EC 5.4.2.2, 5.4.2.5, 5.4.2.8), encoded by (WP_001295873.1 or ECHM_RS03410) or (WP_000775761.1 or ECHM_RS23985). KEGG R08639; MetaNetX MNXR102548.
- H2O + Salicin 6-phosphate → 2-(Hydroxymethyl)phenol + beta-D-glucose 6-phosphate in the cytosol. Salicin 6 phosphate glucohydrolase (EC 3.2.1.86), encoded by ECHM_RS16885 or (WP_001350137.1 or WP_000078750.1 or WP_000643257.1 or ECHM_RS15900 or WP_000012592.1 or ECHM_RS23230 or ECHM_RS11260 or WP_000110376.1) or (WP_000643257.1 or ECHM_RS15900 or WP_000012592.1 or WP_001350137.1 or WP_000078750.1 or WP_000110376.1 or ECHM_RS11260 or ECHM_RS23230). MetaNetX MNXR54928.
- Arbutin 6-phosphate + H2O → D-Glucose 6-phosphate + Hydroquinone in the cytosol. Arbutin 6-phosphate glucohydrolase (EC 3.2.1.86), encoded by WP_000643257.1 or WP_000012592.1 or ECHM_RS15900 or WP_000078750.1 or WP_001350137.1 or WP_000110376.1 or ECHM_RS11260 or ECHM_RS23230. MetaNetX MNXR80352.
- Arbutin 6-phosphate + H2O → beta-D-glucose 6-phosphate + Hydroquinone in the cytosol. Arbutin 6-phosphate glucohydrolase (EC 3.2.1.86), encoded by ECHM_RS16885 or (WP_000110376.1 or ECHM_RS11260 or ECHM_RS23230 or WP_000012592.1 or ECHM_RS15900 or WP_000643257.1 or WP_000078750.1 or WP_001350137.1) or (WP_000012592.1 or ECHM_RS15900 or WP_000643257.1 or WP_000078750.1 or WP_001350137.1 or ECHM_RS11260 or WP_000110376.1 or ECHM_RS23230). MetaNetX MNXR79708.
- alpha-D-Hexose 1-phosphate ⇌ alpha-D-Hexose 6-phosphate in the cytosol. alpha-D-Hexose 1-phosphate 1,6-phosphomutase, encoded by WP_000775761.1 or ECHM_RS23985.
- Ethanol + NAD+ ⇌ Acetaldehyde + H+ + NADH in the cytosol. alcohol dehydrogenase (ethanol) (EC 1.1.1.1, 1.1.1.71), encoded by (ECHM_RS10410 or ECHM_RS07860 or WP_000135342.1 or ECHM_RS11920 or ECHM_RS00535 or WP_000645197.1 or ECHM_RS23450 or WP_000234743.1 or ECHM_RS29510 or WP_001058819.1 or ECHM_RS03475 or ECHM_RS04995 or WP_000737376.1) or (ECHM_RS03475 or WP_001058819.1 or WP_000737376.1 or ECHM_RS04995 or WP_000234743.1 or ECHM_RS29510 or WP_000645197.1 or ECHM_RS23450 or ECHM_RS10410 or ECHM_RS07860 or WP_000135342.1 or ECHM_RS11920 or ECHM_RS00535). Rhea 25293; KEGG R00754; MetaNetX MNXR95725.
- Acetaldehyde + H2O + NAD+ → Acetate + 2 H+ + NADH in the cytosol. Aldehyde Dehydrogenase (Acetaldehyde, NAD) (EC 1.2.1.3, 1.2.1.5), encoded by WP_001075686.1 or WP_000183978.1 or WP_000997839.1 or WP_000153502.1 or WP_000115979.1. Rhea 25297; KEGG R00710; MetaNetX MNXR95749.
- Acetate + ATP + CoA → Acetyl-CoA + AMP + Diphosphate in the cytosol. Acetyl Coenzyme A Synthetase (EC 6.2.1.1), encoded by WP_000078225.1 or ECHM_RS09305. Rhea 23179; KEGG R00235; MetaNetX MNXR95413.
- S-Acetyldihydrolipoamide + CoA ⇌ Acetyl-CoA + dihydrolipoamide in the cytosol. pyruvate dehydrogenase (dihydrolipoamide) reversible (EC 2.3.1.12), encoded by ECHM_RS06080. MetaNetX MNXR55828.
- dihydrolipoamide + NAD+ → H+ + lipoamide + NADH in the cytosol. pyruvate dehydrogenase (dihydrolipoamide dehydrogenase) (EC 1.8.1.4), encoded by ECHM_RS06075 or ECHM_RS09420 or ECHM_RS06075 or ECHM_RS05140. MetaNetX MNXR55548.
- D-Glyceraldehyde + H2O + NAD+ → D-glycerate + 2 H+ + NADH in the cytosol. aldehyde dehydrogenase D glyceraldehyde NAD, encoded by WP_001075686.1 or WP_000183978.1 or WP_000997839.1 or WP_000153502.1 or WP_000115979.1.
- 6-Phospho-beta-D-glucosyl-(1,4)-D-glucose + H2O → D-Glucose 6-phosphate + D-glucose in the cytosol. 6-phospho-beta-glucosidase (EC 3.2.1.86), encoded by (WP_000078750.1 or WP_001350137.1 or WP_000643257.1 or WP_000012592.1 or ECHM_RS15900 or ECHM_RS23230 or WP_000110376.1 or ECHM_RS11260) or (ECHM_RS11260 or WP_000110376.1 or ECHM_RS23230 or WP_000643257.1 or WP_000012592.1 or ECHM_RS15900 or WP_000078750.1 or WP_001350137.1). MetaNetX MNXR93692.
- beta D-glucose ⇌ D-glucose in the cytosol. aldose 1-epimerase (glucose), reversible (EC 5.1.3.3), encoded by (ECHM_RS10395 or ECHM_RS03145) or ECHM_RS03130. MetaNetX MNXR93728.
- ATP + D-glucose → ADP + D-Glucose 6-phosphate + H+ in the cytosol. Hexokinase (D-Glucose:ATP) (EC 2.7.1.1, 2.7.1.2), encoded by WP_000170355.1 or ECHM_RS18460. Rhea 17828; KEGG R00299; MetaNetX MNXR100612.
- D-Glycerate 2-phosphate ⇌ H2O + Phosphoenolpyruvate in the cytosol. Enolase (EC 4.2.1.11), encoded by 752789.3.3320_3.peg. Rhea 10167; KEGG R00658; MetaNetX MNXR97932.
- ADP + H+ + Phosphoenolpyruvate → ATP + Pyruvate in the cytosol. Pyruvate Kinase (EC 2.7.1.40), encoded by 752789.3.4376_36.peg or 752789.3.4559_36.peg. Rhea 18160; KEGG R00200; MetaNetX MNXR103371.
- L-lactate + NAD+ ⇌ H+ + NADH + Pyruvate in the cytosol. L-Lactate Dehydrogenase (EC 1.1.1.27), encoded by ECHM_RS11845 or ECHM_RS11845. Rhea 23447; KEGG R00703; MetaNetX MNXR101040.
- ATP + H2O + Pyruvate → AMP + 2 H+ + Phosphoenolpyruvate + phosphate in the cytosol. phosphoenolpyruvate synthase (EC 2.7.9.2), encoded by WP_000069409.1 or ECHM_RS22515. MetaNetX MNXR4414.
- ATP + D-Fructose 1-phosphate → ADP + D-Fructose 1,6-bisphosphate + H+ in the cytosol. fructose-1-phosphate kinase (EC 2.7.1.56), encoded by (unknown gene and (ECHM_RS19805 or WP_000091263.1)) or (ECHM_RS03140 or WP_000053414.1). MetaNetX MNXR2301.
- D-Glucose 1-phosphate + H2O → D-glucose + phosphate in the cytosol. Glucose-1-phosphatase, irreversible, encoded by ECHM_RS01975.
- ATP + D-Glucose 1-phosphate + H+ → ADP alpha-D-glucoside(2-) + Diphosphate in the cytosol. glucose-1-phosphate adenylyltransferase (EC 2.7.7.27), encoded by unknown gene and (WP_000253971.1 or ECHM_RS12800). MetaNetX MNXR33815.
- ATP + beta D-glucose → ADP + beta-D-glucose 6-phosphate + H+ in the cytosol. ATPD-glucose 6-phosphotransferase (EC 2.7.1.1), encoded by ECHM_RS18460 or WP_000170355.1. MetaNetX MNXR5673.
- 3-Phospho-D-erythronate ⇌ H2O + Phosphoenol-4-deoxy-3-tetrulosonate in the cytosol. 3-Phospho-D-erythronate hydro-lyase, encoded by ECHM_RS19340 or WP_001255645.1.
- ATP + D-Tagatose 6-phosphate → ADP + H+ + D-Tagatose 1,6-biphosphate in the cytosol. Phosphofructokinase (EC 2.7.1.11), encoded by ((ECHM_RS19805 or WP_000091263.1) and unknown gene) or ECHM_RS10210 or (ECHM_RS03140 or WP_000053414.1). MetaNetX MNXR4173.

Subsystem: Glycolysis/gluconeogenesis